Exchange and demand reactions in an organism or community that the file does not name
Subsystem of ModelinRefCondition_4ahmmp (SystemsBioinformatics/cbmpy), a genome-scale metabolic model of an organism or community that the file does not name. It holds 61 reactions.

Boundary reactions, cytosol, both ways: DNA; Cyanophycin (multi-Larginyl-poli [L--aspartic acid]) polimer (n); Growing PHB granule; N1-(alpha-D-ribosyl)-5,6-dimethylbenzimidazole.

Boundary reactions, extracellular space, both ways: Phosphate; Fe3+; potassium; Sulfate; H2O; Cu2+; Fe2+; magnesium; Bicarbonate; O2; Sodium; Mn2+; Molybdate; Nitrate; nickel; Calcium; Co2+; H+; Zinc.

Boundary reactions, extracellular space, leaves the system: L-Alanine; L-Glutamate; L-Lysine; Glycine; Ammonium; L-Malate; Succinate; Spermidine; L-Histidine; Cyanate; H2; Pyruvate; L-Leucine; Acetate; Citrate; L-Serine; L-Glutamine; butane-2,3-diol; Putrescine; L-Arginine; D-Glucose; Fumarate; L-Proline; Ethanol; Urea; D-Fructose; CO2; Carbon monoxide; Sucrose; 2-Oxoglutarate; 2-(beta-D-Glucosyl)-sn-glycerol.

Boundary reactions, cytosol, leaves the system: Glycogen; 4-Amino-5-hydroxymethyl-2-methylpyrimidine; 5-Methylthio-5-deoxy-D-ribulose 1-phosphate; PHB granule; DNA 5-methylcytosine; Cyanophycin (multi-Larginyl-poli [L--aspartic acid]) polimer (n+2).

Boundary reactions, extracellular space, enters the system: Photon.